One subsystem of AGORA2 Lactobacillus parabuchneri DSM 5707 NBRC 107865, a genome-scale metabolic model of Lactobacillus parabuchneri DSM 5707 NBRC 107865, version 2.01: 7 reactions and 6 genes.
Reactions are grouped by the subsystem they have in other AGORA2 strains.

1. Formate Dehydrogenase, EC 1.2.1.2
   Formate + NAD+ → CO2 + NADH  (cytoplasm)
   Genes: FC51_RS03640
   Rhea 15988; KEGG R00519; MetaNetX MNXR99475

2. Glycolaldehyde dehydrogenase, EC 1.2.1.21
   glycolaldehyde + H2O + NAD+ ⇌ glycolate + 2 H+ + NADH  (cytoplasm)
   Genes: FC51_RS00240
   MetaNetX MNXR2565

3. Glycolate dehydrogenase (NAD), EC 1.1.1.26
   glyoxylate + H+ + NADH → glycolate + NAD+  (cytoplasm)
   Genes: FC51_RS10435 and FC51_RS10435
   MetaNetX MNXR2759

4. Glycolate Dehydrogenase (NADP), EC 1.1.1.79
   glyoxylate + H+ + NADPH → glycolate + NADP+  (cytoplasm)
   Genes: FC51_RS10435 and FC51_RS10435
   Rhea 10995; KEGG R00465; MetaNetX MNXR100332

5. Phosphoglycolate Phosphatase, EC 3.1.3.18
   2-phosphonatoglycolate(3-) + H2O → glycolate + phosphate  (cytoplasm)
   Genes: FC51_RS05860 or FC51_RS05440
   MetaNetX MNXR4193

6. tartronate semialdehyde reductase irreversible
   2-Hydroxy-3-oxopropanoate + H+ + NADH → D-glycerate + NAD+  (cytoplasm)
   Genes: FC51_RS06960

7. tartronate semialdehyde reductase, NADP, EC 1.1.1.60
   2-Hydroxy-3-oxopropanoate + H+ + NADPH ⇌ D-glycerate + NADP+  (cytoplasm)
   Genes: FC51_RS06960
   MetaNetX MNXR6034

Subsystem: Glyoxylate and dicarboxylate metabolism